One subsystem of Ruminococcus_2 (cgj-tang/MAMBO_MCMC_run), a genome-scale metabolic model of an organism or community that the file does not name: 5 reactions and 6 genes.
The model file names no subsystems; reactions are grouped by the subsystem or pathway that their identifiers have in BiGG, VMH, KEGG or MetaCyc, so a group may be only a fragment of its pathway.

1. Glycerone-phosphate phospho-lyase, EC 4.2.3.3
   Glycerone-phosphate → Phosphate + H+ + 2-Oxopropanal  (cytosol_0)
   Genes: kb|g.508.peg.45

2. Acetyl-CoA:formate C-acetyltransferase, EC 2.3.1.-, 2.3.1.54
   CoA + 2-Oxobutyrate ⇌ Formate + Propionyl-CoA  (cytosol_0)
   Genes: (kb|g.508.peg.2005) or (kb|g.508.peg.2074)

3. acetyl-CoA:phosphate acetyltransferase, EC 2.3.1.-, 2.3.1.222, 2.3.1.8
   Phosphate + H+ + Propionyl-CoA ⇌ CoA + Propionyl phosphate  (cytosol_0)
   Genes: kb|g.508.peg.2288

4. ATP:acetate phosphotransferase, EC 2.7.2.1, 2.7.2.15
   ATP + H+ + Propionate ⇌ ADP + Propionyl phosphate  (cytosol_0)
   Genes: kb|g.508.peg.2621

5. Propane-1,2-diol:NAD+ oxidoreductase, EC 1.1.1.77
   NAD + 1,2-Propanediol ⇌ NADH + H+ + L-Lactaldehyde  (cytosol_0)
   Genes: kb|g.508.peg.2583

Genes: kb|g.508.peg.45, kb|g.508.peg.2288, kb|g.508.peg.2005, kb|g.508.peg.2074, kb|g.508.peg.2621, kb|g.508.peg.2583

Subsystem: Propanoate metabolism